Porphyrin and chlorophyll metabolism in Yarrowia lipolytica
Subsystem of Genome-scale model of Yarrowia lipolytica W29 (yhong075-sketch/iyali26_gem), a genome-scale metabolic model of Yarrowia lipolytica. It holds 13 reactions and 14 genes.

reaction | equation | compartment | EC | gene rule | PMID
R61: 5-aminolevulinate synthase | L-glycine + succinyl-CoA → CO2 + CoA + 5-aminolevulinate | mitochondria | 2.3.1.37 | COBRAProtein62 [YALI1C07816g] | -
R667: porphobilinogen synthase | 2 5-aminolevulinate → 2 H2O + porphobilinogen | cytoplasm | 4.2.1.24 | YALI1_F27686g [YALI1F27686g] | -
R409: hydroxymethylbilane synthase | H2O + 4 porphobilinogen → 4 ammonium + preuroporphyrinogen + 8 H+_p+1 | cytoplasm | 2.5.1.61 | COBRAProtein436 [YALI1F34051g] | -
R240: coproporphyrinogen oxidase (O2 required) | 4 H+_p+1 + oxygen + coproporphyrinogen III → 2 H2O + 2 CO2 + protoporphyrinogen | cytoplasm | 1.3.3.3 | YALI1_E35410g [YALI1E35410g] | -
R726: sirohydrochlorin dehydrogenase | NAD + precorrin-2 + 7 H+_p+1 → NADH + sirohydrochlorin | cytoplasm | 1.3.1.76 | COBRAProtein621 [YALI1E14153g] | -
R727: sirohydrochlorin ferrochetalase | sirohydrochlorin + iron_Fe → 3 H+_p+1 + siroheme | cytoplasm | 4.99.1.4 | COBRAProtein621 [YALI1E14153g] | -
R792: uroporphyrinogen-III synthase | preuroporphyrinogen + 8 H+_p+1 → H2O + uroporphyrinogen III | cytoplasm | 4.2.1.75 | YALI1_F13039g [YALI1F13039g] | -
R790: uroporphyrinogen decarboxylase (uroporphyrinogen III) | uroporphyrinogen III → 4 H+_p+1 + 4 CO2 + coproporphyrinogen III | cytoplasm | 4.1.1.37 | YALI1_C02391g [YALI1C02391g] | -
R791: uroporphyrinogen methyltransferase | 2 S-adenosyl-L-methionine + uroporphyrinogen III → 9 H+_p+1 + 2 S-adenosyl-L-homocysteine + precorrin-2 | cytoplasm | 2.1.1.107 | COBRAProtein660 [YALI1A01602g] | -
R674: protoporphyrinogen oxidase | 3 oxygen + 2 protoporphyrinogen → 6 H2O + 2 protoporphyrin | mitochondria | 1.3.3.4 | YALI1_D30196g [YALI1D30196g] | -
R302: ferrochelatase | iron_Fe + protoporphyrin → 2 H+_p+1 + ferroheme b | mitochondria | 4.99.1.1, 4.98.1.1 | YALI1_F25924g [YALI1F25924g] | -
R384: Heme O synthase | H2O + ferroheme b + farnesyl diphosphate + 5 H+_p+1 → diphosphate + heme o | mitochondria | 2.5.1.-, 2.5.1.141 | COBRAProtein413 [YALI1F31135g] | -
R383: heme O monooxygenase | NADH + oxygen + heme o → H2O + NAD + heme a + 2 H+_p+1 | mitochondria | 1.18.1.6 | YALI1_B19490g [YALI1B19490g] and YALI1_F32002g [YALI1F32002g] and YALI1_B03314g [YALI1B03314g] | -

Genes: COBRAProtein62, YALI1_E35410g, YALI1_F25924g, YALI1_B19490g, YALI1_F32002g, YALI1_B03314g, COBRAProtein413, COBRAProtein436, YALI1_F27686g, YALI1_D30196g, COBRAProtein621, YALI1_C02391g, COBRAProtein660, YALI1_F13039g